# 2-Oxocarboxylic acid metabolism - Equus asinus (ass)
KEGG pathway eai01210
Organism: Equus asinus (ass) (Eukaryotes > Animals > Mammals > Perissodactyla)
Projected from a reference pathway through KEGG orthologs, so not all of it need apply to this organism.
Class: Pathway map

2-Oxocarboxylic acids, also called 2-oxo acids and alpha-keto acids, are the most elementary set of metabolites that includes pyruvate (2-oxopropanoate), 2-oxobutanoate, oxaloacetate (2-oxosuccinate) and 2-oxoglutarate. This diagram illustrates the architecture of chain extension and modification reaction modules for 2-oxocarboxylic acids. The chain extension module RM001 is a tricarboxylic pathway where acetyl-CoA derived carbon is used to extend the chain length by one. The chain modification modules RM002 (including RM032) and RM033, together with a reductive amination step (RC00006 or RC00036), generate basic and branched-chain amino acids, respectively. The modification module RM030 is used in the biosynthesis of glucosinolates, a class of plant secondary metabolites, for conversion to oxime followed by addition of thio-glucose moiety. Furthermore, the chain extension from 2-oxoadipate to 2-oxosuberate is followed by coenzyme B biosynthesis in methonogenic archaea.

Citrate cycle, first carbon oxidation, oxaloacetate => 2-oxoglutarate (module M00010, complete in this genome):
1. Oxaloacetate + Acetyl-CoA => Citrate. Citrate + CoA <=> Acetyl-CoA + H2O + Oxaloacetate (R00351, EC 2.3.3.1). Catalysed by citrate synthase: CS (106832956).
2. Citrate => Isocitrate. Citrate <=> cis-Aconitate + H2O (R01325, EC 4.2.1.3). Catalysed by aconitate hydratase: ACO1 (106841475), ACO2 (106845929). Then: Isocitrate <=> cis-Aconitate + H2O (R01900, EC 4.2.1.3). Catalysed by aconitate hydratase: ACO1, ACO2. Alternatively: Citrate <=> Isocitrate (R01324, EC 4.2.1.3). Catalysed by aconitate hydratase: ACO1, ACO2.
3. Isocitrate => 2-Oxoglutarate. Isocitrate + NADP+ <=> Oxalosuccinate + NADPH + H+ (R01899, EC 1.1.1.42). Catalysed by isocitrate dehydrogenase: IDH1 (106828170), IDH2 (106832034). Then: Oxalosuccinate <=> 2-Oxoglutarate + CO2 (R00268, EC 1.1.1.42). Catalysed by isocitrate dehydrogenase: IDH1, IDH2. Alternatively: Isocitrate + NADP+ <=> 2-Oxoglutarate + CO2 + NADPH + H+ (R00267, EC 1.1.1.42). Catalysed by isocitrate dehydrogenase: IDH1, IDH2. Alternatively: Isocitrate + NAD+ <=> 2-Oxoglutarate + CO2 + NADH + H+ (R00709, EC 1.1.1.41). Catalysed by isocitrate dehydrogenase (NAD+): IDH3B (106823126), IDH3G (106825620), 106831328, IDH3A (106840824).

Further reactions:
  3-Methyl-2-oxobutanoic acid <=> L-Valine. L-Valine + 2-Oxoglutarate <=> 3-Methyl-2-oxobutanoic acid + L-Glutamate (R01214, EC 2.6.1.42). Catalysed by branched-chain amino acid aminotransferase: BCAT1 (106825564), BCAT2 (106838260).
  (S)-3-Methyl-2-oxopentanoic acid <=> L-Isoleucine. L-Isoleucine + 2-Oxoglutarate <=> (S)-3-Methyl-2-oxopentanoic acid + L-Glutamate (R02199, EC 2.6.1.42). Catalysed by branched-chain amino acid aminotransferase: BCAT1, BCAT2.
  L-Glutamate => N-Acetyl-L-glutamate. Acetyl-CoA + L-Glutamate <=> CoA + N-Acetyl-L-glutamate (R00259, EC 2.3.1.1). Catalysed by N-acetylglutamate synthase: NAGS (106836501).
  N-Acetylornithine => L-Ornithine. N-Acetylornithine + H2O <=> Acetate + L-Ornithine (R00669, EC 3.5.1.14). Catalysed by aminoacylase: ACY1 (106821753).
  2-Oxoglutarate <=> L-Glutamate. L-Alanine + 2-Oxoglutarate <=> Pyruvate + L-Glutamate (R00258, EC 2.6.1.2). Catalysed by alanine transaminase: GPT (106841923), GPT2 (106848237).
  Links 2-Oxoglutarate + L-Phenylalanine and L-Glutamate + Phenylpyruvate. L-Phenylalanine + 2-Oxoglutarate <=> Phenylpyruvate + L-Glutamate (R00694, EC 2.6.1.1). Catalysed by aspartate aminotransferase, cytoplasmic: GOT1L1 (106837693), GOT1 (106846693); aspartate aminotransferase, mitochondrial: GOT2 (106822221).
  Links 2-Oxoglutarate + L-Tyrosine and L-Glutamate + 3-(4-Hydroxyphenyl)pyruvate. L-Tyrosine + 2-Oxoglutarate <=> 3-(4-Hydroxyphenyl)pyruvate + L-Glutamate (R00734, EC 2.6.1.1). Catalysed by aspartate aminotransferase, cytoplasmic: GOT1L1, GOT1; aspartate aminotransferase, mitochondrial: GOT2.
  2-Oxoglutarate => Succinyl-CoA. 2-Oxoglutarate + CoA + NAD+ <=> Succinyl-CoA + CO2 + NADH + H+ (R08549, EC 1.2.1.105). Catalysed by 2-oxoglutarate dehydrogenase E1 component: OGDH (106822906), OGDHL (106824269); dihydrolipoyl dehydrogenase: DLD (106825194); 2-oxoglutarate dehydrogenase E2 component (dihydrolipoamide succinyltransferase): DLST (106827707).
  2-Oxoadipate => Glutaryl-CoA. 2-Oxoadipate + CoA + NAD+ <=> Glutaryl-CoA + CO2 + NADH + H+ (R01933, EC 1.2.1.-). Catalysed by dihydrolipoyl dehydrogenase: DLD; 2-oxoglutarate dehydrogenase E2 component (dihydrolipoamide succinyltransferase): DLST; 2-oxoadipate dehydrogenase E1 component: DHTKD1 (106836524).
  2-Oxoadipate <=> L-2-Aminoadipate. L-2-Aminoadipate + 2-Oxoglutarate <=> 2-Oxoadipate + L-Glutamate (R01939, EC 2.6.1.39). Catalysed by kynurenine/2-aminoadipate aminotransferase: AADAT (106843200).
  Pyruvate => Acetyl-CoA. Pyruvate + CoA + NAD+ <=> Acetyl-CoA + CO2 + NADH + H+ (R00209, EC 1.2.1.104). Catalysed by pyruvate dehydrogenase E1 component subunit alpha: PDHA2 (106826760), PDHA1 (106835514); pyruvate dehydrogenase E1 component subunit beta: PDHB (106848658); dihydrolipoyl dehydrogenase: DLD; pyruvate dehydrogenase E2 component (dihydrolipoyllysine-residue acetyltransferase): DLAT (106840214).
  3-Methyl-2-oxobutanoic acid => 2-Methylpropanoyl-CoA. 3-Methyl-2-oxobutanoic acid + CoA + NAD+ <=> 2-Methylpropanoyl-CoA + CO2 + NADH + H+ (R01210, EC 1.2.1.25). Catalysed by 2-oxoisovalerate dehydrogenase E1 component subunit alpha: BCKDHA (106843817); 2-oxoisovalerate dehydrogenase E1 component subunit beta: BCKDHB (106842946); dihydrolipoyl dehydrogenase: DLD; 2-oxoisovalerate dehydrogenase E2 component (dihydrolipoyl transacylase): DBT (106837779).
  2-Oxobutanoate <=> (S)-2-Aminobutanoate. (S)-2-Aminobutanoate + 2-Oxoglutarate <=> 2-Oxobutanoate + L-Glutamate (R10991, EC 2.6.1.42). Catalysed by branched-chain amino acid aminotransferase: BCAT1, BCAT2.
  2-Oxobutanoate <=> (S)-2-Aminobutanoate. L-Alanine + 2-Oxobutanoate <=> Pyruvate + (S)-2-Aminobutanoate (R10992, EC 2.6.1.44). Catalysed by alanine-glyoxylate transaminase / (R)-3-amino-2-methylpropionate-pyruvate transaminase: AGXT2 (106824782).
  (S)-3-Methyl-2-oxopentanoic acid => (S)-2-Methylbutanoyl-CoA. (S)-3-Methyl-2-oxopentanoic acid + CoA + NAD+ <=> (S)-2-Methylbutanoyl-CoA + CO2 + NADH + H+ (R03171, EC 1.2.1.25). Catalysed by 2-oxoisovalerate dehydrogenase E1 component subunit alpha: BCKDHA; 2-oxoisovalerate dehydrogenase E1 component subunit beta: BCKDHB; dihydrolipoyl dehydrogenase: DLD; 2-oxoisovalerate dehydrogenase E2 component (dihydrolipoyl transacylase): DBT.
  Oxaloacetate <=> L-Aspartate. L-Aspartate + 2-Oxoglutarate <=> Oxaloacetate + L-Glutamate (R00355, EC 2.6.1.1). Catalysed by aspartate aminotransferase, cytoplasmic: GOT1L1, GOT1; aspartate aminotransferase, mitochondrial: GOT2.
  4-Methyl-2-oxopentanoate <=> L-Leucine. L-Leucine + 2-Oxoglutarate <=> 4-Methyl-2-oxopentanoate + L-Glutamate (R01090, EC 2.6.1.42). Catalysed by branched-chain amino acid aminotransferase: BCAT1, BCAT2.
  4-Methyl-2-oxopentanoate => 3-Methylbutanoyl-CoA. 4-Methyl-2-oxopentanoate + CoA + NAD+ <=> 3-Methylbutanoyl-CoA + CO2 + NADH + H+ (R01651, EC 1.2.1.25). Catalysed by 2-oxoisovalerate dehydrogenase E1 component subunit alpha: BCKDHA; 2-oxoisovalerate dehydrogenase E1 component subunit beta: BCKDHB; dihydrolipoyl dehydrogenase: DLD; 2-oxoisovalerate dehydrogenase E2 component (dihydrolipoyl transacylase): DBT.
  L-Alanine <=> Pyruvate. L-Alanine + Glyoxylate <=> Pyruvate + Glycine (R00369, EC 2.6.1.44). Catalysed by alanine-glyoxylate transaminase / (R)-3-amino-2-methylpropionate-pyruvate transaminase: AGXT2; alanine-glyoxylate transaminase / serine-glyoxylate transaminase / serine-pyruvate transaminase: AGXT (106832216).
  Links 2-Oxo-5-methylthiopentanoic acid and Homomethionine. 2-Oxo-5-methylthiopentanoic acid + L-Amino acid <=> Homomethionine + 2-Oxo acid (R08622, EC 2.6.1.-). Catalysed by branched-chain amino acid aminotransferase: BCAT1, BCAT2.
  Links 2-Oxo-6-methylthiohexanoic acid and Dihomomethionine. 2-Oxo-6-methylthiohexanoic acid + L-Amino acid <=> Dihomomethionine + 2-Oxo acid (R08626, EC 2.6.1.-). Catalysed by branched-chain amino acid aminotransferase: BCAT1, BCAT2.

Modules complete in this genome:
  Lysine degradation, lysine => saccharopine => acetoacetyl-CoA (M00032)
  Citrate cycle, first carbon oxidation, oxaloacetate => 2-oxoglutarate (M00010)
  Citrate cycle, second carbon oxidation, 2-oxoglutarate => oxaloacetate (M00011)
  Pyruvate oxidation, pyruvate => acetyl-CoA (M00307)

Related pathways:
  Citrate cycle (TCA cycle); Arginine biosynthesis; Alanine, aspartate and glutamate metabolism; Glycine, serine and threonine metabolism; Cysteine and methionine metabolism; Valine, leucine and isoleucine biosynthesis; Lysine degradation; Pyruvate metabolism; Propanoate metabolism
